output_orthofinder_from_HS (PaulineGHG/aucomana): galactitol degradation
Organism: an organism or community that the file does not name
4 reactions and 23 genes.

1. putative tagatose-6-phosphate kinase
   D-tagatofuranose 6-phosphate + ATP => H+ + D-tagatofuranose 1,6-bisphosphate + ADP  (cytosol)
   Genes: EC042_2327

2. D-tagatose-bisphosphate aldolase, class II, non-catalytic subunit
   D-tagatofuranose 1,6-bisphosphate => glycerone phosphate + D-glyceraldehyde 3-phosphate  (cytosol)
   Genes: (EC042_3431) or (EC042_3423)

3. PTS system, alpha-glucoside-specific IIBC component
   an [HPr protein]-Nπ-phospho-L-histidine [cytosol] + galactitol [extracellular] => galactitol 1-phosphate [cytosol] + an [HPr]-L-histidine [cytosol]
   Genes: (EC042_2624) or (EC042_0707) or (EC042_2896) or (EC042_4675) or (EC042_1903) or (EC042_2638) or (EC042_2325) or (EC042_2626) or (EC042_2400) or (EC042_3432) or (EC042_3906) or (EC042_2326) or (EC042_4039) or (EC042_4718) or (EC042_3424) or (EC042_2908) or (EC042_1789) or (EC042_1982) or (EC042_1171)

4. galactitol-1-phosphate 5-dehydrogenase
   galactitol 1-phosphate + NAD+ <=> keto-D-tagatose 6-phosphate + NADH + H+  (cytosol)
   Genes: EC042_2323

Genes: EC042_2323, EC042_3431, EC042_3423, EC042_2327, EC042_2624, EC042_0707, EC042_2896, EC042_4675, EC042_1903, EC042_2638, EC042_2325, EC042_2626, EC042_2400, EC042_3432, EC042_3906, EC042_2326, EC042_4039, EC042_4718, EC042_3424, EC042_2908, EC042_1789, EC042_1982, EC042_1171